Exchange and demand reactions in Lactobacillus helveticus DSM 20075 = CGMCC 1.1877
Subsystem of Lactobacillus helveticus DSM 20075 = CGMCC 1.1877 (Tjmoutinho/Lactobacillus), a genome-scale metabolic model of Lactobacillus helveticus DSM 20075 = CGMCC 1.1877. It holds 93 reactions.

Boundary reactions, extracellular, both ways: L-methionine R-oxide; Pb; Glycine; H+; L-alanylglycine; ala-L-Thr-L; ala-L-glu-L; Salicin; Cd2+; GLUM; D-Fructose; Glycerol-3-phosphate; H2O; Cu2+; D-Mannitol; Cys-Gly; NH3; Maltose; Glycerol; Gly-Met; Phosphate; L-Methionine; Zn2+; ala-L-asp-L; Sucrose; Dulcose; Gly-Phe; D-Serine; L-Serine; D-Methionine; N-Acetyl-D-glucosamine; Gly-Cys; Ursin; XAN; Gly-Gln; Riboflavin; Amylotriose; Sorbitol; D-Alanine; Mg; D-Mannose; Gly-Tyr; fe3; Na+; Co2+; L-Methionine S-oxide; Hg2+; Ala-Leu; gly-asp-L; D-Glucose; TRHL; HYXN; gly-pro-L; Maltohexaose; Gly-Leu; BIOT; O2; gly-glu-L; Ala-Gln; Uracil; L-Glutamine; met-L-ala-L; gly-asn-L; K+; Ala-His; Thiamin; CELB; CO2; Deoxyadenosine; L-Arginine; L-Valine; Cl-; Heme; CoA; Spermidine; Mn2+; Ca2+; ocdca; L-Isoleucine; Adenosine; Sulfate; Cobinamide; Folate; Putrescine; L-Tryptophan; L-Lysine; Menaquinone 7; NADP; GTP; Dephospho-CoA; dGTP; meso-2,6-Diaminopimelate.
Boundary reactions, cytosol, both ways: Biomass.